One subsystem of candida_albicans (mohammadmirhakkak/Candida-albicans-microbiome-interaction), a genome-scale metabolic model of Candida albicans: 48 reactions and 7 genes.
The model file names no subsystems; reactions are grouped by the subsystem or pathway that their identifiers have in BiGG, VMH, KEGG or MetaCyc, so a group may be only a fragment of its pathway.

1. rxn01694
   NADH + oxygen + estrone => H2O + NAD(+) + 2-Hydroxyestrone  (cytosol)
   Genes: DIT2 [CAALFM_CR04630CA]

2. Pregnenolone:NAD+ 3-oxidoreductase
   NAD(+) + pregnenolone <=> NADH + progesterone  (cytosol)

3. 20alpha-Hydroxy-4-pregnen-3-one:NAD+ 20-oxidoreductase
   NADH + progesterone => NAD(+) + 20alpha-Hydroxy-4-pregnen-3-one  (cytosol)

4. 11-Deoxycortisol delta5-delat4-isomerase;; 17alpha,21-Dihydroxypregnenolone:NAD+ 3-oxidoreductase
   NADH + 11-deoxy-cortisol <=> NAD(+) + 17alpha,21-Dihydroxypregnenolone  (cytosol)

5. Testosterone delta5-delat4-isomerase;; Androst-5-ene-3beta,17beta-diol:NAD+ 3-oxidoreductase
   NADH + testosterone <=> NAD(+) + 3beta,17beta-Dihydroxy-5-androstene  (cytosol)

6. 21-Hydroxypregnenolone:NAD+ 3-oxidoreductase
   NAD(+) + 21-Hydroxypregnenolone <=> NADH + 11-deoxycorticosterone  (cytosol)

7. 5alpha-dihydrodeoxycorticosterone:NADP+ delta4-oxidoreductase
   NADPH + 11-deoxycorticosterone <=> NADP(+) + 5alpha-Dihydrodeoxycorticosterone  (cytosol)

8. 11beta,21-Dihydroxy-3,20-oxo-5beta-pregnan-18-al:NADP+ delta4-oxidoreductase
   NADP(+) + 11beta,21-Dihydroxy-3,20-oxo-5beta-pregnan-18-al <=> NADPH + 11beta,21-Dihydroxy-3,20-dioxo-4-pregnen-18-al  (cytosol)

9. 17alpha-Hydroxypregnenolone,hydrogen-donor:oxygen oxidoreductase (21-hydroxylating)
   NADPH + oxygen + 17alpha-Hydroxypregnenolone <=> H2O + NADP(+) + 17alpha,21-Dihydroxypregnenolone  (cytosol)

10. 3-Oxo-5beta-steroid:NADP+ delta4-oxidoreductase;; 3-Oxo-5beta-steroid: (acceptor) delta4-oxidoreductase
   NADPH + progesterone <=> NADP(+) + 5-beta-pregnan-3,20 dione  (cytosol)

11. 5alpha-pregnan-20alpha-ol-3-one:NADP+ 20-oxidoreductase
   NADP(+) + 5alpha-Pregnan-20alpha-ol-3-one <=> NADPH + 5-alpha-pregnane-3,20-dione  (cytosol)

12. 5alpha-pregnane-3,20-dione:NADP+ delta4-oxidoreductase
   NADP(+) + 5-alpha-pregnane-3,20-dione <=> NADPH + progesterone  (cytosol)

13. 20alpha-Hydroxy-4-pregnen-3-one:NADP+ 20-oxidoreductase
   NADPH + progesterone => NADP(+) + 20alpha-Hydroxy-4-pregnen-3-one  (cytosol)

14. 5beta-dihydrotestosterone:NADP+ 4,5-oxidoreductase
   NADP(+) + 17-beta-hydroxyandrostan-3-one <=> NADPH + testosterone  (cytosol)

15. 17beta-hydroxysteroid UDP-glucuronosyltransferase
   UDP-alpha-D-glucuronate + testosterone <=> UDP + Testosterone 17beta-(beta-D-glucuronide)  (cytosol)

16. 5beta-androstane-3,17-dione:NADP+ 4,5-oxidoreductase
   NADP(+) + 5beta-androstane-3,17-dione <=> NADPH + androst-4-ene-3,17-dione  (cytosol)

17. 3beta-Hydroxyandrost-5-en-17-one:NAD+ 3-oxidoreductase/delta5-delta-4 isomerase
   NADH + androst-4-ene-3,17-dione => NAD(+) + dehydroepiandrosterone  (cytosol)

18. 17alpha-Hydroxypregnenolone:NAD+ 3-oxidoreductase
   NAD(+) + 17alpha-Hydroxypregnenolone <=> NADH + 17alpha-Hydroxy-4-pregnene-3,20-dione  (cytosol)

19. 17alpha,20alpha-Dihydroxypregn-4-en-3-one:NADP+ 20-oxidoreductase
   NADP(+) + (20S)-17,20-dihydroxypregn-4-en-3-one <=> NADPH + 17alpha-Hydroxy-4-pregnene-3,20-dione  (cytosol)

20. 16alpha-Hydroxyandrost-4-ene-3,17-dione delta5-delat4-isomerase;; 16alpha-Hydroxydehydroepiandrosterone:NAD+ 3-oxidoreductase
   NADH + 16alpha-Hydroxyandrost-4-ene-3,17-dione <=> NAD(+) + 16alpha-Hydroxydehydroepiandrosterone  (cytosol)

21. Cortisol delta5-delat4-isomerase;; 11beta,17alpha,21-Trihydroxypregnenolone:NAD+ 3-oxidoreductase
   NADH + cortisol <=> NAD(+) + 11beta,17alpha,21-Trihydroxypregnenolone  (cytosol)

22. rxn02448
   NADPH + oxygen + dehydroepiandrosterone => H2O + NADP(+) + 16alpha-Hydroxydehydroepiandrosterone  (cytosol)
   Genes: (COQ6 [CAALFM_C103550CA] and CAALFM_C501290CA) or (DIT2 [CAALFM_CR04630CA] and DIT1 [CAALFM_CR04640WA])

23. 11beta,17alpha,21-Trihydroxy-5beta-pregnane-3,20-dione:NADP+ delta4-oxidoreductase;; 3-Oxo-5beta-steroid:NADP+ delta4-oxidoreductase
   NADP(+) + 11beta,17alpha,21-Trihydroxy-5beta-pregnane-3,20-dione <=> NADPH + cortisol  (cytosol)

24. 5alpha-pregnane-3alpha,20alpha-diol:NADP+ 20-oxidoreductase
   NADP(+) + 5alpha-Pregnane-3alpha,20alpha-diol <=> NADPH + 3alpha-Hydroxy-5alpha-pregnan-20-one  (cytosol)

25. 3alpha-hydroxy-5alpha-pregnan-20-one:NADP+ 3-oxidoreductase(A-specific)
   NADPH + 5-alpha-pregnane-3,20-dione <=> NADP(+) + 3alpha-Hydroxy-5alpha-pregnan-20-one  (cytosol)

26. 17alpha,21-dihydroxy-5beta-pregnane-3,11,20-trione:NADP+ delta4-oxidoreductase
   NADP(+) + 4,5beta-dihydrocortisone <=> NADPH + cortisone  (cytosol)

27. Testosterone:NAD+ 17-oxidoreductase
   NADH + androst-4-ene-3,17-dione => NAD(+) + testosterone  (cytosol)

28. 11beta,17beta-dihydroxy-4-androsten-3-one:NAD+ 17-oxidoreductase
   NADH + 11beta-Hydroxyandrost-4-ene-3,17-dione => NAD(+) + 11beta,17beta-Dihydroxy-4-androsten-3-one  (cytosol)
   Genes: CAALFM_CR06070WA

29. Estrone 3-sulfate sulfohydrolase
   sulfate + estrone => H2O + estrone-sulfate  (cytosol)
   Genes: CAALFM_C302360CA

30. UDPglucuronate beta-D-glucuronosyltransferase(acceptor-unspecific)
   UDP-alpha-D-glucuronate + 1-p-Carbamoylmethylphenoxy-3-isopropylamino-2-propanol <=> UDP + 2-Methoxyestrone 3-glucuronide  (cytosol)

31. rxn01696
   NADPH + oxygen + estrone => H2O + NADP(+) + 16alpha-Hydroxyestrone  (cytosol)
   Genes: (COQ6 [CAALFM_C103550CA] and CAALFM_C501290CA) or (DIT2 [CAALFM_CR04630CA] and DIT1 [CAALFM_CR04640WA])

32. Estriol:NADP+ 17-oxidoreductase
   NADPH + 16alpha-Hydroxyestrone => NADP(+) + 1,3,5(10)-estratriene-3,16-alpha,17beta-triol  (cytosol)
   Genes: CAALFM_CR06070WA

33. Estriol:NAD+ 17-oxidoreductase
   NADH + 16alpha-Hydroxyestrone => NAD(+) + 1,3,5(10)-estratriene-3,16-alpha,17beta-triol  (cytosol)
   Genes: CAALFM_CR06070WA

34. UDPglucuronate beta-D-glucuronosyltransferase(acceptor-unspecific)
   UDP-alpha-D-glucuronate + estrone <=> UDP + Estrone 3-glucuronide  (cytosol)

35. UDPglucuronate beta-D-glucuronosyltransferase(acceptor-unspecific)
   UDP-alpha-D-glucuronate + androsterone <=> UDP + Androsterone 3-glucuronide  (cytosol)

36. R08953
   11beta,18-Epoxy-18,21-dihydroxypregn-4-ene-3,20-dione => 11beta,21-Dihydroxy-3,20-dioxo-4-pregnen-18-al  (cytosol)

37. Estradiol-17beta:NAD+ 17-oxidoreductase
   NADH + estrone => NAD(+) + 17beta-estradiol  (cytosol)
   Genes: CAALFM_CR06070WA

38. rxn02215
   NADPH + oxygen + 17beta-estradiol => H2O + NADP(+) + 1,3,5(10)-estratriene-3,16-alpha,17beta-triol  (cytosol)
   Genes: DIT2 [CAALFM_CR04630CA]

39. rxn02216
   NADPH + oxygen + 17beta-estradiol => H2O + NADP(+) + 2-Hydroxyestradiol  (cytosol)
   Genes: DIT2 [CAALFM_CR04630CA]

40. UDPglucuronate beta-D-glucuronosyltransferase(acceptor-unspecific)
   UDP-alpha-D-glucuronate + 17beta-estradiol <=> UDP + 17beta-Estradiol 3-(beta-D-glucuronide)  (cytosol)

41. rxn02214
   NADH + oxygen + 17beta-estradiol => H2O + NAD(+) + 2-Hydroxyestradiol  (cytosol)
   Genes: DIT2 [CAALFM_CR04630CA]

42. UDPglucuronate beta-D-glucuronosyltransferase(acceptor-unspecific)
   UDP-alpha-D-glucuronate + 2-Methoxy-17beta-estradiol <=> UDP + 2-Methoxy-estradiol-17beta 3-glucuronide  (cytosol)

43. rxn03260
   S-adenosyl-L-homocysteine + 2-Methoxy-17beta-estradiol => S-adenosyl-L-methionine + 2-Hydroxyestradiol  (cytosol)
   Genes: CAALFM_C704280CA

44. 11beta,17beta-dihydroxy-4-androsten-3-one:NADP+ 17-oxidoreductase
   NADPH + 11beta-Hydroxyandrost-4-ene-3,17-dione => NADP(+) + 11beta,17beta-Dihydroxy-4-androsten-3-one  (cytosol)
   Genes: CAALFM_CR06070WA

45. Estradiol-17beta:NADP+ 17-oxidoreductase
   NADPH + estrone => NADP(+) + 17beta-estradiol  (cytosol)
   Genes: CAALFM_CR06070WA

46. UDPglucuronate beta-D-glucuronosyltransferase(acceptor-unspecific)
   UDP-alpha-D-glucuronate + 3-alpha-hydroxy-5-beta-androstane-17-one <=> UDP + Etiocholan-3alpha-ol-17-one 3-glucuronide  (cytosol)

47. S-adenosyl-L-methionine:2-Hydroxyestrone O-methyltransferase
   S-adenosyl-L-homocysteine + 1-p-Carbamoylmethylphenoxy-3-isopropylamino-2-propanol => S-adenosyl-L-methionine + 2-Hydroxyestrone  (cytosol)
   Genes: CAALFM_C704280CA

48. rxn01695
   NADPH + oxygen + estrone => H2O + NADP(+) + 2-Hydroxyestrone  (cytosol)
   Genes: DIT2 [CAALFM_CR04630CA]

Subsystem: Steroid hormone biosynthesis